One subsystem of created_PA14_for_model_polisher (Linelili/Creation_Pipeline), a genome-scale metabolic model of Pseudomonas aeruginosa UCBPP-PA14: 3 reactions and 3 genes.

1. L-Tryptophan:oxygen 2,3-oxidoreductase (decyclizing), EC 1.13.11.11, 1.13.11.52
   O2 + L-Tryptophan => N-Formylkynurenine  (cytosol)
   Genes: PA14_30750
   KEGG R00678

2. N-Formyl-L-kynurenine amidohydrolase, EC 3.5.1.9
   H2O + N-Formylkynurenine <=> Formate + H+ + L-Kynurenine  (cytosol)
   Genes: PA14_37590
   KEGG R01959

3. kynureninase, EC 3.7.1.3
   H2O + L-Kynurenine => L-Alanine + H+ + Anthranilate  (cytosol)
   Genes: PA14_37610
   KEGG R00987

Subsystem: Tryptophan metabolism